One subsystem of 1338035.3 (emmamglass/Bacterial_Pathogens_GENRE_Database), a genome-scale metabolic model of Campylobacter jejuni 32488: 19 reactions and 15 genes.
The model file names no subsystems; reactions are grouped by the subsystem or pathway that their identifiers have in BiGG, VMH, KEGG or MetaCyc, so a group may be only a fragment of its pathway.
Gene identifiers with a prefix, such as cjn:ICDCCJ07001_158, appear to be sequence matches in KEGG and can belong to other species.

1. Molybdenum Cofactor Biosynthesis Protein 1, EC 4.1.99.18
   H2O + GTP -> 8-amino-2,12,12-trihydroxy-4,4a,5a,6,9,10,11,11a,12,12a-decahydro-[1,3,2]dioxaphosphinino[4',5':5,6]pyrano[3,2-g]pteridine 2-oxide + PPi + H+  (cytosol)
   Genes: cjn:ICDCCJ07001_158

2. 7-carboxy-7-carbaguanine:ammonia ligase (ADP-forming), EC 6.3.4.20
   2-amino-4-oxo-4,7-dihydro-3H-pyrrolo[2,3-d]pyrimidine-5-carboxylate + ATP + NH3 -> 7-Cyano-7-deazaguanine + H2O + ADP + Phosphate + H+  (cytosol)
   Genes: cje:Cj0016

3. 7-Aminomethyl-7-Carbaguanine:Nadp+ Oxidoreductase, EC 1.7.1.13
   2 NADP + Base Q <-> 7-Cyano-7-deazaguanine + 2 NADPH + 3 H+  (cytosol)
   Genes: cje:Cj1724c

4. Gtp 8,9-Hydrolase, EC 3.5.4.16
   H2O + GTP -> Formamidopyrimidine nucleoside triphosphate + H+  (cytosol)
   Genes: wsu:WS2117 or cjz:M635_07855 or cje:Cj0194

5. Formamidopyrimidine Nucleoside Triphosphate Amidohydrolase, EC 3.5.4.16
   H2O + Formamidopyrimidine nucleoside triphosphate <-> 2,5-Diaminopyrimidine nucleoside triphosphate + Formate + H+  (cytosol)
   Genes: wsu:WS2117 or cjz:M635_07855 or cje:Cj0194

6. 2,5-Diaminopyrimidine Nucleoside Triphosphate Mutase, EC 3.5.4.16
   2,5-Diaminopyrimidine nucleoside triphosphate <-> 2,5-Diamino-6-(5'-triphosphoryl-3',4'-trihydroxy-2'-oxopentyl)- amino-4-oxopyrimidine  (cytosol)
   Genes: wsu:WS2117 or cjz:M635_07855 or cje:Cj0194

7. 2-Amino-4-Hydroxy-6-(Erythro-1,2,3-Trihydroxypropyl) Dihydropteridine Triphosphate Hydrolase, EC 3.5.4.16
   2,5-Diamino-6-(5'-triphosphoryl-3',4'-trihydroxy-2'-oxopentyl)- amino-4-oxopyrimidine -> 7,8-Dihydroneopterin 3'-triphosphate + H2O  (cytosol)
   Genes: wsu:WS2117 or cjz:M635_07855 or cje:Cj0194

8. 2-Amino-4-Hydroxy-6-(Erythro-1,2,3-Trihydroxypropyl) Dihydropteridine Triphosphate Phosphohydrolase (Alkaline Optimum), EC 3.1.3.1
   3 H2O + 7,8-Dihydroneopterin 3'-triphosphate -> 3 Phosphate + 2 H+ + Dihydroneopterin  (cytosol)
   Genes: llm:llmg_1854

9. Dihydroneopterin Aldolase, EC 4.1.2.25
   Dihydroneopterin <-> Glycolaldehyde + 6-hydroxymethyl dihydropterin  (cytosol)
   Genes: cje:Cj0356c

10. 2-amino-4-hydroxy-6-hydroxymethyldihydropteridine diphosphokinase, EC 2.7.6.3
   ATP + 6-hydroxymethyl dihydropterin <-> 2-Amino-4-hydroxy-6-hydroxymethyl-7-8-dihydropteridinediphosphate + AMP + 2 H+  (cytosol)
   Genes: cje:Cj0065c or mfv:Mfer_0488

11. (2-amino-4-hydroxy-7,8-dihydropteridin-6-yl)methyl-diphosphate:4-aminobenzoate 2-amino-4-hydroxydihydropteridine-6-methenyltransferase, EC 2.5.1.15
   ABEE + 2-Amino-4-hydroxy-6-hydroxymethyl-7-8-dihydropteridinediphosphate -> PPi + Dihydropteroate  (cytosol)
   Genes: cjs:CJS3_0575

12. 7,8-dihydrofolate synthetase, EC 6.3.2.12, 6.3.2.17
   Dihydropteroate + ATP + L-Glutamate -> Dihydrofolate + ADP + Phosphate + H+  (cytosol)
   Genes: cjz:M635_01145

13. 2-Amino-4-hydroxy-6-hydroxymethyl-7,8-dihydropteridine:4-, EC 2.5.1.15
   ABEE + 6-hydroxymethyl dihydropterin <-> H2O + Dihydropteroate  (cytosol)
   Genes: cjs:CJS3_0575

14. 2-Amino-4-Hydroxy-6-(Erythro-1,2,3-Trihydroxypropyl) Dihydropteridine Triphosphate Lyase, EC 4.2.3.12
   7,8-Dihydroneopterin 3'-triphosphate <-> Triphosphate + 6-Pyruvoyltetrahydropterin  (cytosol)
   Genes: cje:Cj0159c

15. 7,8-Dihydroneopterin 3'-Triphosphate Acetaldehyde-Lyase (6-Carboxy-5,6,7,8-Tetrahydropterin And Triphosphate-Forming), EC 4.1.2.50
   H2O + 7,8-Dihydroneopterin 3'-triphosphate <-> 2-amino-4-oxo-3,4,5,6,7,8-hexahydropteridine-6-carboxylate + Acetaldehyde + H+ + Triphosphate  (cytosol)
   Genes: cje:Cj0159c

16. Aminodeoxychorismate Synthase, EC 2.6.1.85
   L-Glutamine + Chorismate <-> ADC + L-Glutamate  (cytosol)
   Genes: cji:CJSA_0815 or cjz:M635_08590

17. Folylpolyglutamate synthase, EC 6.3.2.17
   ATP + L-Glutamate + Tetrahydrofolate <-> THF-L-glutamate + ADP + Phosphate + H+  (cytosol)
   Genes: cjz:M635_01145

18. Tetrahydrofolyl-[Glu](n):L-glutamate gamma-ligase (ADP-forming), EC 6.3.2.17
   ATP + L-Glutamate <-> ADP + Phosphate + THF-L-glutamate  (cytosol)
   Genes: cjz:M635_01145

19. Aminodeoxychorismate Lyase, EC 4.1.3.38
   ADC -> ABEE + Pyruvate + H+  (cytosol)
   Genes: cjz:M635_08590

Subsystem: Folate biosynthesis